Path2Models BMID000000140787: Retinol metabolism
Organism: Dyadobacter fermentans (strain ATCC 700827 / DSM 18053 / NS114)
1 reaction and 4 genes.
The model assigns no subsystems; reactions are grouped by the KEGG pathway of their KEGG reaction, so a group may be only a fragment of its pathway. Arrows are two-way because the pipeline did not curate directions.

reaction | equation | compartment | EC | gene rule | PMID
MNXR6164_i: retinyl-palmitate palmitohydrolase | H2O + all-trans-retinyl palmitate <=> H(+) + palmitate + all-trans-retinol | intracellular | 3.1.1.-, 3.1.1.1, 3.1.1.13, 3.1.1.21, 3.1.1.3, 3.1.1.64 | MetaCyc_GI24_356_MONOMER or MetaCyc_GI24_1411_MONOMER or MetaCyc_GI24_5062_MONOMER or MetaCyc_GI24_5456_MONOMER | -

Genes: MetaCyc_GI24_356_MONOMER, MetaCyc_GI24_1411_MONOMER, MetaCyc_GI24_5062_MONOMER, MetaCyc_GI24_5456_MONOMER